AGORA2 Enterococcus faecium TX0133a04: Phenylalanine metabolism
Organism: Enterococcus faecium TX0133a04
11 reactions and 17 genes.

- D-Erythrose 4-phosphate + H2O + Phosphoenolpyruvate => 2-Dehydro-3-deoxy-D-arabino-heptonate 7-phosphate + phosphate in the cytosol. 3-deoxy-D-arabino-heptulosonate 7-phosphate synthetase (EC 4.1.2.15), encoded by HMPREF9525_RS02240 and unknown genes. MetaNetX MNXR1486.
- 2-Dehydro-3-deoxy-D-arabino-heptonate 7-phosphate => 3-Dehydroquinate + phosphate in the cytosol. 3-dehydroquinate synthase (EC 4.2.3.4), encoded by HMPREF9525_RS02235 or aroB [WP_002289143.1]. MetaNetX MNXR1594.
- 3-Dehydroquinate => 3-Dehydroshikimate + H2O in the cytosol. 3-dehydroquinate dehydratase, irreversible (EC 4.2.1.10), encoded by HMPREF9525_RS08740 or E6A31_RS09485 [WP_002287741.1]. MetaNetX MNXR55233.
- 3-Dehydroshikimate + H+ + NADPH <=> NADP+ + Shikimate in the cytosol. shikimate dehydrogenase (EC 1.1.1.25), encoded by HMPREF9525_RS01830 or aroE [WP_002289627.1]. MetaNetX MNXR55917.
- ATP + Shikimate => ADP + H+ + Shikimate 5-phosphate in the cytosol. shikimate kinase (EC 2.7.1.71), encoded by 749523.3.455_1.peg. MetaNetX MNXR4842.
- Phosphoenolpyruvate + Shikimate 5-phosphate <=> 5-O-(1-Carboxyvinyl)-3-phosphoshikimate + phosphate in the cytosol. 3-phosphoshikimate 1-carboxyvinyltransferase (EC 2.5.1.19), encoded by 749523.3.456_6.peg. MetaNetX MNXR4464.
- 5-O-(1-Carboxyvinyl)-3-phosphoshikimate => chorismate + phosphate in the cytosol. chorismate synthase (EC 4.2.3.5), encoded by 749523.3.458_9.peg. MetaNetX MNXR1160.
- chorismate => Prephenate in the cytosol. chorismate mutase (EC 5.4.99.5), encoded by 749523.3.1404_10.peg. MetaNetX MNXR1159.
- L-Arogenate + Oxaloacetate <=> L-aspartate + Prephenate in the cytosol. L-arogenate:2-oxoglutarate aminotransferase (EC 2.6.1.57), encoded by 749523.3.1790_21.peg or 749523.3.1829_18.peg or 749523.3.2567_21.peg or 749523.3.751_21.peg or 749523.3.980_21.peg. MetaNetX MNXR8691.
- H+ + Prephenate => CO2 + H2O + keto-phenylpyruvate in the cytosol. prephenate dehydratase (EC 4.2.1.51), encoded by 749523.3.454_13.peg. MetaNetX MNXR4404.
- 2-Oxoglutarate + L-phenylalanine <=> L-glutamate + keto-phenylpyruvate in the cytosol. Phenylalanine Transaminase (EC 2.6.1.1, 2.6.1.42, 2.6.1.5, 2.6.1.57, 2.6.1.58, 2.6.1.9), encoded by 749523.3.1790_21.peg or 749523.3.1829_18.peg or 749523.3.2567_21.peg or 749523.3.751_21.peg or 749523.3.980_21.peg. Rhea 25155; KEGG R00694; MetaNetX MNXR102631.

Genes: 749523.3.1404_10.peg, 749523.3.458_9.peg, HMPREF9525_RS02240, HMPREF9525_RS02235, aroB, HMPREF9525_RS08740, E6A31_RS09485, 749523.3.1790_21.peg, 749523.3.1829_18.peg, 749523.3.2567_21.peg, 749523.3.751_21.peg, 749523.3.980_21.peg, 749523.3.454_13.peg, 749523.3.456_6.peg, HMPREF9525_RS01830, aroE, 749523.3.455_1.peg